Threonine and Lysine Metabolism in an organism or community that the file does not name
Subsystem of SRR9275361.asm1 (Gibbons-Lab/2021_microbiome_course_data), a genome-scale metabolic model of an organism or community that the file does not name. It holds 16 reactions and 20 genes.
The model file names no subsystems; reactions are grouped by the subsystem or pathway that their identifiers have in BiGG, VMH, KEGG or MetaCyc, so a group may be only a fragment of its pathway.

1. Aspartate kinase (ASPK), EC 2.7.2.4
   L-Aspartate + ATP ⇌ 4-Phospho-L-aspartate + ADP  (cytosol)
   Genes: k141_75_30 or k141_86_60

2. Aspartate-semialdehyde dehydrogenase (ASAD), EC 1.2.1.11
   L-Aspartate 4-semialdehyde + NADP+ + Phosphate ⇌ 4-Phospho-L-aspartate + H+ + NADPH  (cytosol)
   Genes: k141_86_62

3. L-allo-threonine dehydrogenase (ATHRDHr), EC 1.1.1.381
   L-Allo-threonine + NADP+ ⇌ L-2-Amino-3-oxobutanoate + H+ + NADPH  (cytosol)

4. Homoserine dehydrogenase (NADPH) (HSDy), EC 1.1.1.3
   L-Homoserine + NADP+ ⇌ L-Aspartate 4-semialdehyde + H+ + NADPH  (cytosol)
   Genes: k141_37_39 or k141_86_60

5. Dihydrodipicolinate synthase (DHDPS)
   L-Aspartate 4-semialdehyde + Pyruvate → 2,3-Dihydrodipicolinate + 2 H2O + H+  (cytosol)
   Genes: k141_75_11

6. Dihydrodipicolinate reductase (NADPH) (DHDPRy), EC 1.3.1.26
   2,3-Dihydrodipicolinate + H+ + NADPH → NADP+ + 2,3,4,5-Tetrahydrodipicolinate  (cytosol)
   Genes: k141_75_12

7. Tetrahydrodipicolinate succinylase (THDPS), EC 2.3.1.117
   H2O + Succinyl-CoA + 2,3,4,5-Tetrahydrodipicolinate → CoA + N-Succinyl-2-L-amino-6-oxoheptanedioate  (cytosol)
   Genes: k141_74_7 or k141_81_3

8. Succinyldiaminopimelate transaminase (SDPTA), EC 2.6.1.17
   2-Oxoglutarate + N-Succinyl-LL-2,6-diaminoheptanedioate ⇌ L-Glutamate + N-Succinyl-2-L-amino-6-oxoheptanedioate  (cytosol)
   Genes: k141_46_4 or k141_48_36 or k141_67_5 or k141_74_26

9. Homoserine kinase (HSK), EC 2.7.1.39
   ATP + L-Homoserine → ADP + H+ + O-Phospho-L-homoserine  (cytosol)
   Genes: k141_37_40

10. Threonine synthase (THRS), EC 4.2.3.1
   H2O + O-Phospho-L-homoserine → Phosphate + L-Threonine  (cytosol)
   Genes: k141_35_7

11. Threonine aldolase (THRA), EC 4.1.2.48, 4.1.2.5
   L-Threonine → Acetaldehyde + Glycine  (cytosol)
   Genes: k141_35_8 or k141_5_18

12. Succinyl-diaminopimelate desuccinylase (SDPDS), EC 3.5.1.18
   H2O + N-Succinyl-LL-2,6-diaminoheptanedioate → LL-2,6-Diaminoheptanedioate + Succinate  (cytosol)
   Genes: k141_37_45

13. Diaminopimelate epimerase (DAPE), EC 5.1.1.7
   LL-2,6-Diaminoheptanedioate ⇌ Meso-2,6-Diaminoheptanedioate  (cytosol)
   Genes: k141_19_44

14. Diaminopimelate decarboxylase (DAPDC), EC 4.1.1.20
   Meso-2,6-Diaminoheptanedioate + H+ → CO2 + L-Lysine  (cytosol)
   Genes: k141_37_38

15. Lysine decarboxylase (LYSDC), EC 4.1.1.18
   H+ + L-Lysine → 1,5-Diaminopentane + CO2  (cytosol)
   Genes: k141_35_108

16. L-allo-Threonine Aldolase (THRA2)
   L-Allo-threonine → Acetaldehyde + Glycine  (cytosol)
   Genes: k141_35_8

Genes: k141_86_62, k141_75_30, k141_86_60, k141_37_38, k141_19_44, k141_75_12, k141_75_11, k141_37_39, k141_37_40, k141_35_108, k141_37_45, k141_46_4, k141_48_36, k141_67_5, k141_74_26, k141_74_7, k141_81_3, k141_35_8, k141_5_18, k141_35_7